Amino sugar and nucleotide sugar metabolism in Gardnerella vaginalis JCP7276
Subsystem of 1261058.4 (emmamglass/bacterialvaginosis_interactions), a genome-scale metabolic model of Gardnerella vaginalis JCP7276. It holds 11 reactions and 12 genes.
The model file names no subsystems; reactions are grouped by the subsystem or pathway that their identifiers have in BiGG, VMH, KEGG or MetaCyc, so a group may be only a fragment of its pathway.
The model names genes by KEGG entries, such as vig:BKP57_05100. These are probably homologs, not this organism's own genes.

1. chitobiose N-acetylglucosaminohydrolase, EC 3.2.1.52
   Chitobiose + H2O ⇌ 2 N-Acetyl-beta-D-glucosamine  (cytosol)
   Genes: vig:BKP57_05100 or air:NCTC12972_01135 or gdj:Gdia_1396 or acel:acsn021_26320

2. N-Acetyl-D-glucosamine-6-phosphate amidohydrolase, EC 3.5.1.25
   N-Acetyl-D-glucosamine 6-phosphate + H2O ⇌ Acetate + D-Glucosamine phosphate  (cytosol)
   Genes: gvh:HMPREF9231_0061

3. Phosphoglucosamine Mutase, EC 5.4.2.10
   D-Glucosamine phosphate ⇌ D-Glucosamine1-phosphate  (cytosol)
   Genes: gvh:HMPREF9231_1123

4. Glucosamine-1-Phosphate N-Acetyltransferase, EC 2.3.1.157
   Acetyl-CoA + D-Glucosamine1-phosphate → CoA + H+ + N-Acetyl-D-glucosamine1-phosphate  (cytosol)
   Genes: gvh:HMPREF9231_0599

5. Udp-N-Acetylglucosamine Diphosphorylase, EC 2.7.7.23
   N-Acetyl-D-glucosamine1-phosphate + UTP ⇌ PPi + UDP-N-acetylglucosamine  (cytosol)
   Genes: gvh:HMPREF9231_0599

6. Phosphoenolpyruvate:Udp-N-Acetyl-D-Glucosamine 1-Carboxyvinyl-Transferase, EC 2.5.1.7
   UDP-N-acetylglucosamine + Phosphoenolpyruvate → UDP-N-acetylglucosamine enolpyruvate + Phosphate  (cytosol)
   Genes: gvh:HMPREF9231_1225

7. UDP-N-acetylmuramate:NADP+ oxidoreductase, EC 1.1.1.158, 1.3.1.98
   UDP-MurNAc + NADP ⇌ UDP-N-acetylglucosamine enolpyruvate + NADPH + H+  (cytosol)
   Genes: gvh:HMPREF9231_0227

8. UDP-N-acetylmuramate:NADP+ oxidoreductase, EC 1.1.1.158, 1.3.1.98
   UDP-MurNAc + NAD ⇌ NADH + H+ + UDP-N-acetylglucosamine enolpyruvate  (cytosol)
   Genes: gvh:HMPREF9231_0227

9. D-Glucosamine-6-Phosphate Aminohydrolase (Ketol Isomerizing), EC 3.5.99.6
   H2O + D-Glucosamine phosphate ⇌ 6-O-phosphonato-beta-D-fructofuranose + NH3  (cytosol)
   Genes: gvh:HMPREF9231_0060

10. N-Acetyl-D-glucosamine 6-phosphate 2-epimerase, EC 5.1.3.9
   N-Acetyl-D-glucosamine 6-phosphate ⇌ N-Acetylmannosamine 6-phosphate  (cytosol)
   Genes: gvg:HMPREF0421_20175

11. Udp-4-Deoxy-4-Formamido-L-Arabinose:Undecaprenyl-Phosphate 4-Deoxy-4-Formamido-L-Arabinosyltransferase, EC 2.4.2.-, 2.7.8.30
   UDP-L-Ara4FN + H+ + Undecaprenylphosphate ⇌ Undecaprenyl phosphate alpha-L-Ara4FN + UDP  (cytosol)
   Genes: pmai:CF386_10915

Genes: vig:BKP57_05100, air:NCTC12972_01135, gdj:Gdia_1396, acel:acsn021_26320, gvh:HMPREF9231_1123, gvh:HMPREF9231_0061, gvg:HMPREF0421_20175, gvh:HMPREF9231_0060, pmai:CF386_10915, gvh:HMPREF9231_0227, gvh:HMPREF9231_1225, gvh:HMPREF9231_0599